Pflur (auz107/DS_Lab): Oxidative Phosphorylation
Organism: an organism or community that the file does not name
9 reactions and 44 genes.

1. cytochrome D / ubiquinol oxidase (ENZRXN3EM_1128), EC 1.10.2.-
   2 H+ involved in electron transport and ATP generation [cytoplasm] + 0.5 O2 [cytoplasm] + ubiquinol-8 [cytoplasm] → 2 H+ involved in electron transport and ATP generation [extracellular] + ubiquinone-8 [cytoplasm]
   Genes: 1_PFLU1901 and 1_PFLU1900

2. NADH dehydrogenase (ENZRXN3EM_535), EC 1.6.5.3
   2 H+ involved in electron transport and ATP generation [cytoplasm] + NADH [cytoplasm] + ubiquinone-8 [cytoplasm] → 2 H+ involved in electron transport and ATP generation [extracellular] + NAD+ [cytoplasm] + ubiquinol-8 [cytoplasm]
   Genes: 1_PFLU3820 and 1_PFLU3821 and 1_PFLU3822 and 1_PFLU3825 and 1_PFLU3826 and 1_PFLU3827 and 1_PFLU3829 and 1_PFLU3823 and 1_PFLU3830 and 1_PFLU3818 and 1_PFLU3819 and 1_PFLU3824 and 1_PFLU3828

3. CioAB; cyanide-insensitive cytochrome/quinol oxidase__cytochrome O / ubiqiuinol oxidase (ENZRXN3EM_1445__ENZRXN3EM_3), EC 1.9.3.1
   2.5 H+ involved in electron transport and ATP generation [cytoplasm] + 0.5 O2 [cytoplasm] + ubiquinol-8 [cytoplasm] → 2.5 H+ involved in electron transport and ATP generation [extracellular] + ubiquinone-8 [cytoplasm]
   Genes: (1_PFLU5345 and 1_PFLU5346) or (1_PFLU5139 and 1_PFLU5140 and 1_PFLU5138 and 1_PFLU5137 and 1_PFLU5136)

4. putative polyphosphate kinase (ENZRXN3EM_1471), EC 2.7.4.1
   ATP + diphosphate ⇌ ADP + Inorganic triphosphate  (cytoplasm)
   Genes: 1_PFLU5912

5. succinate dehydrogenase (ENZRXN3EM_107), EC 1.3.5.1
   succinate + ubiquinone-8 → fumarate + ubiquinol-8  (cytoplasm)
   Genes: 1_PFLU1817 and 1_PFLU1816 and 1_PFLU1818 and 1_PFLU1819

6. NADH dehydrogenase II (ENZRXN3EM_69), EC 1.6.5.3
   NADH + ubiquinone-8 → NAD+ + ubiquinol-8  (cytoplasm)
   Genes: 1_PFLU0783

7. cytochrome C oxidase__cytochrome C oxidase__ cytochrome C oxidase (ENZRXN3EM_1025__ENZRXN3EM_441__ENZRXN3EM_715), EC 1.9.3.1
   2 a reduced cytochrome c [cytoplasm] + 4 H+ involved in electron transport and ATP generation [cytoplasm] + 0.5 O2 [cytoplasm] → 2 an oxidized cytochrome c [cytoplasm] + 4 H+ involved in electron transport and ATP generation [extracellular]
   Genes: (1_PFLU0058 and 1_PFLU0060 and 1_PFLU0061 and 1_PFLU0059) or (1_PFLU4556 and 1_PFLU4555 and 1_PFLU4554 and 1_PFLU4553) or (1_PFLU4561 and 1_PFLU4558 and 1_PFLU4559 and 1_PFLU4560)

8. ubiquinol-cytochrome C reductase (ENZRXN3EM_894), EC 1.10.2.2
   2 an oxidized cytochrome c + ubiquinol-8 → 2 a reduced cytochrome c + ubiquinone-8  (cytoplasm)
   Genes: 1_PFLU0841 and 1_PFLU0843 and 1_PFLU0842

9. pyruvate dehydrogenase [cytochrome] (ENZRXN3EM_661), EC 1.2.2.2
   2 an oxidized cytochrome c + pyruvate → 2 a reduced cytochrome c + acetate + CO2  (cytoplasm)
   Genes: 1_PFLU2653

Genes: 1_PFLU0058, 1_PFLU0060, 1_PFLU0061, 1_PFLU0059, 1_PFLU4556, 1_PFLU4555, 1_PFLU4554, 1_PFLU4553, 1_PFLU4561, 1_PFLU4558, 1_PFLU4559, 1_PFLU4560, 1_PFLU0841, 1_PFLU0843, 1_PFLU0842, 1_PFLU1901, 1_PFLU1900, 1_PFLU3820, 1_PFLU3821, 1_PFLU3822, 1_PFLU3825, 1_PFLU3826, 1_PFLU3827, 1_PFLU3829, 1_PFLU3823, 1_PFLU3830, 1_PFLU3818, 1_PFLU3819, 1_PFLU3824, 1_PFLU3828, 1_PFLU5345, 1_PFLU5346, 1_PFLU5139, 1_PFLU5140, 1_PFLU5138, 1_PFLU5137, 1_PFLU5136, 1_PFLU5912, 1_PFLU2653, 1_PFLU1817, 1_PFLU1816, 1_PFLU1818, 1_PFLU1819, 1_PFLU0783